One subsystem of Path2Models BMID000000141360, a genome-scale metabolic model of Flavobacterium columnare (strain ATCC 49512 / CIP 103533 / TG 44/87): 44 reactions and 41 genes.
The model assigns no subsystems; reactions are grouped by the KEGG pathway of their KEGG reaction, so a group may be only a fragment of its pathway. Arrows are two-way because the pipeline did not curate directions.

1. L-Glutamate:ammonia ligase (ADP-forming), EC 6.3.1.2
   H(+) + L-glutamine zwitterion + ADP + phosphate ⇌ NH4(+) + ATP + L-glutamate  (intracellular)
   Genes: FCOL_01405 or MetaCyc_GHZN_288_MONOMER

2. L-Glutamate:NADP+ oxidoreductase (deaminating), EC 1.4.1.13, 1.4.1.2, 1.4.1.3, 1.4.1.4
   H2O + NADP(+) + L-glutamate ⇌ H(+) + NH4(+) + 2-oxoglutarate + NADPH  (intracellular)
   Genes: FCOL_13135 or FCOL_01510 or FCOL_03085 or MetaCyc_GHZN_2654_MONOMER

3. L-Ornithine:2-oxo-acid aminotransferase, EC 2.6.1.13
   L-ornithinium(1+) + 2-oxoglutarate ⇌ L-glutamic 5-semialdehyde zwitterion + L-glutamate  (intracellular)
   Genes: FCOL_07215

4. L-Glutamate 5-semialdehyde:NAD+ oxidoreductase, EC 1.5.1.12
   H2O + L-glutamic 5-semialdehyde zwitterion + NAD(+) ⇌ 2 H(+) + NADH(2-) + L-glutamate  (intracellular)
   Genes: FCOL_03025

5. (S)-1-pyrroline-5-carboxylate:NAD+ oxidoreductase, EC 1.5.1.-, 1.5.1.12
   2 H2O + (S)-1-pyrroline-5-carboxylate + NAD(+) ⇌ H(+) + NADH(2-) + L-glutamate  (intracellular)
   Genes: FCOL_03025

6. (S)-1-pyrroline-5-carboxylate:NADP+ oxidoreductase, EC 1.5.1.12
   2 H2O + (S)-1-pyrroline-5-carboxylate + NADP(+) ⇌ H(+) + NADPH + L-glutamate  (intracellular)
   Genes: FCOL_03025 or MetaCyc_GHZN_617_MONOMER

7. L-erythro-4-hydroxyglutamate:2-oxoglutarate aminotransferase, EC 2.6.1.1, 2.6.1.23
   2-oxoglutarate + 4-hydroxy-L-glutamate(1-) ⇌ L-glutamate + D-4-hydroxy-2-oxoglutarate  (intracellular)
   Genes: FCOL_01510 or FCOL_03085

8. D-Aspartate:2-oxoglutarate aminotransferase, EC 2.6.1.21
   4-hydroxy-L-glutamate(1-) + oxaloacetate ⇌ D-4-hydroxy-2-oxoglutarate + D-aspartate(1-)  (intracellular)
   Genes: FCOL_01510 or FCOL_03085

9. L-glutamate:NAD+ oxidoreductase (deaminating), EC 1.4.1.2, 1.4.1.3, 1.4.1.4
   H2O + NAD(+) + L-glutamate ⇌ H(+) + NADH(2-) + NH4(+) + 2-oxoglutarate  (intracellular)
   Genes: FCOL_13135 or FCOL_01510 or FCOL_03085

10. N2-Acetyl-L-ornithine:2-oxoglutarate aminotransferase, EC 2.6.1.11
   2-oxoglutarate + N(2)-acetyl-L-ornithine zwitterion ⇌ 2-acetamido-5-oxopentanoate + L-glutamate  (intracellular)
   Genes: MetaCyc_GHZN_1763_MONOMER

11. N-acetyl-L-glutamate-5-semialdehyde:NADP+ 5-oxidoreductase (phosphrylating), EC 1.2.1.38
   H(+) + N-acetyl-L-gamma-glutamyl phosphate(3-) + NADPH ⇌ 2-acetamido-5-oxopentanoate + NADP(+) + phosphate  (intracellular)
   Genes: FCOL_08665 or MetaCyc_GHZN_1764_MONOMER

12. L-Proline:NADP+ 5-oxidoreductase, EC 1.5.1.2
   2 H(+) + (S)-1-pyrroline-5-carboxylate + NADPH ⇌ L-proline + NADP(+)  (intracellular)
   Genes: FCOL_01930 or FCOL_00365 or MetaCyc_GHZN_393_MONOMER

13. trans-4-Hydroxy-L-proline:NADP+ 5-oxidoreductase, EC 1.5.1.12, 1.5.1.2
   H(+) + H(+) + NADPH + 1-pyrroline-3-hydroxy-5-carboxylate ⇌ NADP(+) + trans-4-hydroxy-L-proline zwitterion  (intracellular)
   Genes: FCOL_01930

14. trans-4-Hydroxy-L-proline:NAD+ 5-oxidoreductase, EC 1.5.1.12, 1.5.1.2
   H(+) + H(+) + NADH(2-) + 1-pyrroline-3-hydroxy-5-carboxylate ⇌ NAD(+) + trans-4-hydroxy-L-proline zwitterion  (intracellular)
   Genes: FCOL_01930

15. trans-4-Hydroxy-L-proline 2-epimerase, EC 5.1.1.8
   cis-4-hydroxy-D-proline zwitterion ⇌ trans-4-hydroxy-L-proline zwitterion  (intracellular)
   Genes: FCOL_10755 or MetaCyc_GHZN_2185_MONOMER

16. trans-4-Hydroxy-L-proline:(acceptor) oxidoreductase, EC 1.5.-.-, 1.5.1.12, 1.5.99.8
   H(+) + FADH2 + 1-pyrroline-3-hydroxy-5-carboxylate ⇌ trans-4-hydroxy-L-proline zwitterion + FAD  (intracellular)
   Genes: FCOL_01930

17. L-Proline:NAD+ 5-oxidoreductase, EC 1.5.1.2, 1.5.99.8
   H(+) + H(+) + NADH(2-) + (S)-1-pyrroline-5-carboxylate ⇌ L-proline + NAD(+)  (intracellular)
   Genes: FCOL_01930 or FCOL_00365

18. L-1-Pyrroline-3-hydroxy-5-carboxylate:NAD+ oxidoreductase, EC 1.5.1.-, 1.5.1.12
   2 H2O + NAD(+) + 1-pyrroline-3-hydroxy-5-carboxylate ⇌ H(+) + NADH(2-) + 4-hydroxy-L-glutamate(1-)  (intracellular)
   Genes: FCOL_03025 or MetaCyc_GHZN_617_MONOMER

19. L-1-Pyrroline-3-hydroxy-5-carboxylate:NADP+ oxidoreductase, EC 1.5.1.12
   2 H2O + NADP(+) + 1-pyrroline-3-hydroxy-5-carboxylate ⇌ H(+) + 4-hydroxy-L-glutamate(1-) + NADPH  (intracellular)
   Genes: FCOL_03025

20. L-erythro-4-Hydroxyglutamate:NAD+ oxidoreductase, EC 1.5.1.12, 1.5.99.8
   H2O + L-4-hydroxyglutamate semialdehyde + NAD(+) ⇌ 2 H(+) + NADH(2-) + 4-hydroxy-L-glutamate(1-)  (intracellular)
   Genes: FCOL_03025 or FCOL_00365

21. N4-Acetylaminobutanal:NAD+ oxidoreductase, EC 1.2.1.3
   2 H(+) + NADH(2-) + 4-acetamidobutanoate ⇌ 4-acetamidobutanal + H2O + NAD(+)  (intracellular)
   Genes: MetaCyc_GHZN_286_MONOMER or MetaCyc_GHZN_2186_MONOMER or MetaCyc_GHZN_2651_MONOMER

22. N-succinyl-L-glutamate 5-semialdehyde:NAD+ oxidoreductase, EC 1.2.1.71
   2 H(+) + NADH(2-) + N-(3-carboxylatopropanoyl)-L-glutamate(3-) ⇌ N-succinyl-L-glutamic 5-semialdehyde(2-) + H2O + NAD(+)  (intracellular)
   Genes: MetaCyc_GHZN_286_MONOMER or MetaCyc_GHZN_2186_MONOMER or MetaCyc_GHZN_2651_MONOMER

23. L-proline:(acceptor) oxidoreductase, EC 1.5.99.8
   H(+) + AH2 + (S)-1-pyrroline-5-carboxylate ⇌ L-proline + an oxidized electron acceptor  (intracellular)
   Genes: FCOL_00365 or FCOL_01930

24. N-(omega)-Hydroxyarginine,NADPH:oxygen oxidoreductase (nitric-oxide-forming), EC 1.14.13.165, 1.14.13.39
   H(+) + 2 H2O + 2 L-citrulline zwitterion + 2 nitric oxide + NADP(+) ⇌ 2 H(+) + 2 N(omega)-hydroxyarginine + 2 dioxygen + NADPH  (intracellular)
   Genes: MetaCyc_GHZN_2574_MONOMER

25. L-Arginine,NADPH:oxygen oxidoreductase (N-(omega)-hydroxyarginine-forming), EC 1.14.13.165, 1.14.13.39
   H(+) + dioxygen + NADPH + L-argininium(1+) ⇌ H(+) + N(omega)-hydroxyarginine + H2O + NADP(+)  (intracellular)
   Genes: MetaCyc_GHZN_2574_MONOMER

26. L-Arginine,NADPH:oxygen oxidoreductase (nitric-oxide-forming), EC 1.14.13.165, 1.14.13.39
   4 H2O + 2 L-citrulline zwitterion + 2 nitric oxide + 3 NADP(+) ⇌ H(+) + 4 dioxygen + 3 NADPH + 2 L-argininium(1+)  (intracellular)
   Genes: MetaCyc_GHZN_2574_MONOMER

27. 2-(Nomega-L-arginino)succinate arginine-lyase (fumarate-forming), EC 4.3.2.1
   L-argininium(1+) + fumarate(2-) ⇌ (N(omega)-L-arginino)succinate(1-)  (intracellular)
   Genes: FCOL_08640 or MetaCyc_GHZN_1759_MONOMER

28. L-Citrulline:L-aspartate ligase (AMP-forming), EC 6.3.4.5
   H(+) + diphosphate(3-) + AMP + (N(omega)-L-arginino)succinate(1-) ⇌ L-citrulline zwitterion + ATP + L-aspartate(1-)  (intracellular)
   Genes: FCOL_08670 or MetaCyc_GHZN_1765_MONOMER

29. N-acetyl-L-citrulline amidohydrolase, EC 3.5.1.16, 3.5.1.-
   H2O + N-acetyl-L-citrullinate ⇌ L-citrulline zwitterion + acetate  (intracellular)
   Genes: FCOL_08645

30. N2-Acetyl-L-ornithine amidohydrolase, EC 3.5.1.14, 3.5.1.16
   H2O + N(2)-acetyl-L-ornithine zwitterion ⇌ L-ornithinium(1+) + acetate  (intracellular)
   Genes: FCOL_08645 or MetaCyc_GHZN_2114_MONOMER

31. L-Arginine amidinohydrolase, EC 3.5.3.1
   H2O + L-argininium(1+) ⇌ L-ornithinium(1+) + urea  (intracellular)
   Genes: FCOL_03585 or MetaCyc_GHZN_732_MONOMER or MetaCyc_GHZN_1360_MONOMER

32. N2-Acetyl-L-ornithine:L-glutamate N-acetyltransferase, EC 2.3.1.35
   L-ornithinium(1+) + N-acetyl-L-glutamate(2-) ⇌ N(2)-acetyl-L-ornithine zwitterion + L-glutamate  (intracellular)
   Genes: FCOL_08645

33. L-Glutamine amidohydrolase, EC 1.4.1.13, 1.4.7.1, 3.5.1.2, 3.5.1.38, 4.3.3.6, 6.3.5.4, 6.3.5.5
   H2O + L-glutamine zwitterion ⇌ NH4(+) + L-glutamate  (intracellular)
   Genes: FCOL_01405 or MetaCyc_GHZN_1048_MONOMER or MetaCyc_GHZN_1382_MONOMER or MetaCyc_GHZN_2222_MONOMER

34. acetyl-CoA:L-glutamate N-acetyltransferase, EC 2.1.4.1, 2.3.1.1
   H(+) + CoA + N-acetyl-L-glutamate(2-) ⇌ acetyl-CoA(4-) + L-glutamate  (intracellular)
   Genes: MetaCyc_GHZN_1759_MONOMER

35. acetyl-CoA:putrescine N-acetyltransferase, EC 2.3.1.57
   H(+) + N-acetylputrescinium + CoA ⇌ putrescine + acetyl-CoA(4-)  (intracellular)
   Genes: FCOL_04730

36. Agmatine amidinohydrolase, EC 3.5.3.11
   H2O + agmatinium(2+) ⇌ urea + putrescine  (intracellular)
   Genes: FCOL_03440 or MetaCyc_GHZN_700_MONOMER or MetaCyc_GHZN_1360_MONOMER

37. N-Acetylputrescine acetylhydrolase, EC 3.5.1.62
   putrescine + acetate ⇌ N-acetylputrescinium + H2O  (intracellular)
   Genes: FCOL_04730

38. ATP:carbamate phosphotransferase, EC 2.7.2.2
   2 H(+) + carbamoyl phosphate(2-) + ADP ⇌ CO(2) + NH4(+) + ATP  (intracellular)

39. L-arginine carboxy-lyase (agmatine-forming), EC 4.1.1.19
   H(+) + L-argininium(1+) ⇌ CO(2) + agmatinium(2+)  (intracellular)
   Genes: FCOL_00355

40. Carbon-dioxide:ammonia ligase (ADP-forming,carbamate-phosphorylating), EC 6.3.4.16
   3 H(+) + carbamoyl phosphate(2-) + 2 ADP + phosphate ⇌ CO(2) + NH4(+) + H2O + 2 ATP  (intracellular)
   Genes: MetaCyc_GHZN_1048_MONOMER or MetaCyc_GHZN_2222_MONOMER

41. Carbamoyl-phosphate:L-ornithine carbamoyltransferase, EC 2.1.3.3
   H(+) + L-citrulline zwitterion + phosphate ⇌ L-ornithinium(1+) + carbamoyl phosphate(2-)  (intracellular)
   Genes: MetaCyc_GHZN_1762_MONOMER

42. carbamoyl-phosphate:N2-succinyl-L-ornithine carbamoyltransferase, EC 2.1.3.11
   H(+) + N(2)-(3-carboxylatopropionyl)-L-citrullinate + phosphate ⇌ N(2)-succinyl-L-ornithinate(1-) + carbamoyl phosphate(2-)  (intracellular)
   Genes: FCOL_08655

43. R03314
   H(+) + H2O + (S)-1-pyrroline-5-carboxylate ⇌ L-glutamic 5-semialdehyde zwitterion  (intracellular)

44. ATP:N-acetyl-L-glutamate 5-phosphotransferase, EC 2.7.2.8
   ATP + N-acetyl-L-glutamate(2-) ⇌ N-acetyl-L-gamma-glutamyl phosphate(3-) + ADP  (intracellular)
   Genes: FCOL_08650 or MetaCyc_GHZN_1761_MONOMER

Genes: FCOL_08670, MetaCyc_GHZN_1765_MONOMER, FCOL_08640, MetaCyc_GHZN_1759_MONOMER, FCOL_13135, FCOL_01510, FCOL_03085, MetaCyc_GHZN_2654_MONOMER, FCOL_01405, MetaCyc_GHZN_288_MONOMER, FCOL_03025, MetaCyc_GHZN_617_MONOMER, FCOL_03585, MetaCyc_GHZN_732_MONOMER, MetaCyc_GHZN_1360_MONOMER, FCOL_08650, MetaCyc_GHZN_1761_MONOMER, FCOL_08665, MetaCyc_GHZN_1764_MONOMER, FCOL_08645, MetaCyc_GHZN_2114_MONOMER, FCOL_07215, FCOL_01930, FCOL_00365, MetaCyc_GHZN_393_MONOMER, FCOL_00355, FCOL_03440, MetaCyc_GHZN_700_MONOMER, FCOL_04730, FCOL_10755, MetaCyc_GHZN_2185_MONOMER, FCOL_08655, MetaCyc_GHZN_1048_MONOMER, MetaCyc_GHZN_1382_MONOMER, MetaCyc_GHZN_2222_MONOMER, MetaCyc_GHZN_286_MONOMER, MetaCyc_GHZN_2186_MONOMER, MetaCyc_GHZN_2651_MONOMER, MetaCyc_GHZN_1763_MONOMER, MetaCyc_GHZN_1762_MONOMER, MetaCyc_GHZN_2574_MONOMER

Subsystem: Arginine and proline metabolism